SRR22360819_bin.20 (ParkinsonLab/Chicken_microbiome): ppGpp biosynthesis
Organism: an organism or community that the file does not name
12 reactions and 1 gene.

- ATP + 2'-Deoxy-5-hydroxymethylcytidine-5'-diphosphate <=> ADP + 2'-Deoxy-5-hydroxymethylcytidine-5'-triphosphate in the cytosol. ATP:2'-deoxy-5-hydroxymethylcytidine-5'-diphosphate phosphotransferase (EC 2.7.4.6), encoded by k141_40544_1358_1996.
- ATP + UDP <=> ADP + UTP in the cytosol. ATP:UDP phosphotransferase (EC 2.7.4.6), encoded by k141_40544_1358_1996.
- ATP + GDP <=> ADP + GTP in the cytosol. ATP:GDP phosphotransferase (EC 2.7.4.6), encoded by k141_40544_1358_1996.
- ATP + NDP <=> ADP + NTP in the cytosol. ATP:nucleoside-diphosphate phosphotransferase (EC 2.7.4.6), encoded by k141_40544_1358_1996.
- ATP + CDP <=> ADP + CTP in the cytosol. ATP:CDP phosphotransferase (EC 2.7.4.6), encoded by k141_40544_1358_1996.
- ATP + IDP <=> ADP + ITP in the cytosol. ATP:IDP phosphotransferase (EC 2.7.4.6), encoded by k141_40544_1358_1996.
- ATP + dADP <=> ADP + dATP in the cytosol. ATP:dADP phosphotransferase (EC 2.7.4.6), encoded by k141_40544_1358_1996.
- ATP + dGDP <=> ADP + dGTP in the cytosol. ATP:dGDP phosphotransferase (EC 2.7.4.6), encoded by k141_40544_1358_1996.
- ATP + dTDP <=> ADP + TTP in the cytosol. ATP:dTDP phosphotransferase (EC 2.7.4.6), encoded by k141_40544_1358_1996.
- ATP + dCDP <=> ADP + dCTP in the cytosol. ATP:dCDP phosphotransferase (EC 2.7.4.6), encoded by k141_40544_1358_1996.
- ATP + dUDP <=> ADP + dUTP in the cytosol. ATP:dUDP phosphotransferase (EC 2.7.4.6), encoded by k141_40544_1358_1996.
- ATP + dIDP <=> ADP + dITP in the cytosol. ATP:dIDP phosphotransferase (EC 2.7.4.6), encoded by k141_40544_1358_1996.